# Cyanoamino acid metabolism - Lysobacter sp. CW239
KEGG pathway lyw00460
Organism: Lysobacter sp. CW239 (Prokaryotes > Bacteria > other Gammaproteobacteria > Lysobacter)
Genes are placed on KEGG's reference pathway by orthology. The organism may not use every step.
Only part of this genome's gene assignments is listed here.
Class: Metabolism > Metabolism of other amino acids

[Reactions]
L-Asparagine => L-Aspartate. L-Asparagine + H2O <=> L-Aspartate + Ammonia (R00485, EC 3.5.1.1). Catalysed by L-asparaginase / beta-aspartyl-peptidase: H2514_02410.
3-Cyano-L-alanine => gamma-Glutamyl-beta-cyanoalanine. 3-Cyano-L-alanine + L-Glutamate <=> gamma-Glutamyl-beta-cyanoalanine + H2O (R03970, EC 2.3.2.2). Catalysed by gamma-glutamyltranspeptidase / glutathione hydrolase: ggt (H2514_09135).
3-Aminopropiononitrile => gamma-Glutamyl-beta-aminopropiononitrile. 3-Aminopropiononitrile + L-Glutamate <=> gamma-Glutamyl-beta-aminopropiononitrile + H2O (R03971, EC 2.3.2.2). Catalysed by gamma-glutamyltranspeptidase / glutathione hydrolase: ggt.
